A KEGG organism pathway
Organism: Lactococcus lactis subsp. cremoris SK11 (Prokaryotes > Bacteria > Bacilli > Lactococcus)
Derived from the reference map by orthology, which does not show that the pathway is active here.

Reaction sequence 1 (genes listed for only part of it)
Step 1: Malonyl-[acyl-carrier protein] => Malonyl-[acp] methyl ester. Reaction R09543. No gene is listed for this step.
Step 2: Malonyl-[acp] methyl ester => 3-Ketoglutaryl-[acp] methyl ester. Malonyl-[acp] methyl ester + Malonyl-[acyl-carrier protein] <=> 3-Ketoglutaryl-[acp] methyl ester + CO2 + Acyl-carrier protein (R10115, EC 2.3.1.179). Catalysed by 3-oxoacyl-[acyl-carrier-protein] synthase II: LACR_0825.
Step 3: 3-Ketoglutaryl-[acp] methyl ester => 3-Hydroxyglutaryl-[acp] methyl ester. 3-Ketoglutaryl-[acp] methyl ester + NADPH + H+ <=> 3-Hydroxyglutaryl-[acp] methyl ester + NADP+ (R10116, EC 1.1.1.100). Catalysed by 3-oxoacyl-[acyl-carrier protein] reductase: LACR_0824, LACR_0845, LACR_1474, LACR_1960.
Step 4: 3-Hydroxyglutaryl-[acp] methyl ester => Enoylglutaryl-[acp] methyl ester. 3-Hydroxyglutaryl-[acp] methyl ester <=> Enoylglutaryl-[acp] methyl ester + H2O (R10117, EC 4.2.1.59). Catalysed by 3-hydroxyacyl-[acyl-carrier-protein] dehydratase: LACR_0827, LACR_0586.
Step 5: Enoylglutaryl-[acp] methyl ester => Glutaryl-[acp] methyl ester. Enoylglutaryl-[acp] methyl ester + NADPH + H+ <=> Glutaryl-[acp] methyl ester + NADP+ (R10118, EC 1.3.1.10). Catalysed by enoyl-[acyl-carrier protein] reductase I: LACR_0587.
Step 6: Glutaryl-[acp] methyl ester => 3-Ketopimeloyl-[acp] methyl ester. Glutaryl-[acp] methyl ester + Malonyl-[acyl-carrier protein] <=> 3-Ketopimeloyl-[acp] methyl ester + CO2 + Acyl-carrier protein (R10119, EC 2.3.1.179). Catalysed by 3-oxoacyl-[acyl-carrier-protein] synthase II: LACR_0825.
Step 7: 3-Ketopimeloyl-[acp] methyl ester => 3-Hydroxypimeloyl-[acp] methyl ester. 3-Ketopimeloyl-[acp] methyl ester + NADPH + H+ <=> 3-Hydroxypimeloyl-[acp] methyl ester + NADP+ (R10120, EC 1.1.1.100). Catalysed by 3-oxoacyl-[acyl-carrier protein] reductase: LACR_0824, LACR_0845, LACR_1474, LACR_1960.
Step 8: 3-Hydroxypimeloyl-[acp] methyl ester => Enoylpimeloyl-[acp] methyl ester. 3-Hydroxypimeloyl-[acp] methyl ester <=> Enoylpimeloyl-[acp] methyl ester + H2O (R10121, EC 4.2.1.59). Catalysed by 3-hydroxyacyl-[acyl-carrier-protein] dehydratase: LACR_0827, LACR_0586.
Step 9: Enoylpimeloyl-[acp] methyl ester => Pimeloyl-[acyl-carrier protein] methyl ester. Enoylpimeloyl-[acp] methyl ester + NADPH + H+ <=> Pimeloyl-[acyl-carrier protein] methyl ester + NADP+ (R10122, EC 1.3.1.10). Catalysed by enoyl-[acyl-carrier protein] reductase I: LACR_0587.
Step 10: Pimeloyl-[acyl-carrier protein] methyl ester => Pimeloyl-[acyl-carrier protein]. Reaction R09725. No gene is listed for this step.

Further reactions
Biotin => Biotinyl-5'-AMP. ATP + Biotin <=> Diphosphate + Biotinyl-5'-AMP (R01074, EC 6.3.4.15). Catalysed by BirA family transcriptional regulator, biotin operon repressor / biotin---[acetyl-CoA-carboxylase] ligase: LACR_1952.
Biotinyl-5'-AMP => Holo-[carboxylase]. Biotinyl-5'-AMP + Apo-[carboxylase] <=> AMP + Holo-[carboxylase] (R05145, EC 6.3.4.15). Catalysed by BirA family transcriptional regulator, biotin operon repressor / biotin---[acetyl-CoA-carboxylase] ligase: LACR_1952.

This pathway is Biotin metabolism - Lactococcus lactis subsp. cremoris SK11.
KEGG pathway llc00780
Class: Metabolism > Metabolism of cofactors and vitamins

Biotin (vitamin H or vitamin B7) is the essential cofactor of biotin-dependent carboxylases, such as pyruvate carboxylase and acetyl-CoA carboxylase. Mammals cannot synthesize biotin, while in bacteria, fungi, and plants it is synthesized from pimelate thioester through different pathways. In E. coli and many organisms, pimelate thioester is derived from malonyl-ACP. The pathway starts with the methylation to malonyl-ACP methyl ester, followed by the fatty acid chain elongation cycle to form pimeloyl-ACP methyl ester, which is then demethylated to form pimeloyl-ACP. Pimeloyl-ACP is converted to biotin through the final four steps in the biotin bicyclic ring assembly, which are conserved among biotin-producing organisms. In B. subtilis, biotin is derived from pimeloyl-ACP formed by oxidative cleavage of long-chain acyl-ACPs. Some bacteria synthesize biotin from pimeloyl-CoA derived from pimelate. Biotin is covalently attached to biotin-dependent carboxylase by biotin protein ligase, also known as holocarboxylase synthase in mammals, to form an active holocarboxylase. After degradation of the biotinylated carboxylase into biocytin, it is further degraded by biotinidase to release free biotin, which is recycled in holocarboxylase synthesis. Biotin is catabolized by beta-oxidation of the valeric acid side chain or oxidation of sulfur in the heterocyclic ring.
